Triacylglycerol Degradation TG(22:1(13Z)/18:3(6Z,9Z,12Z)/20:1(13Z)) (SMP0014122, PW014986)

Organism: Arabidopsis thaliana
Category: Metabolite Pathway / Metabolic

Summary
In higher plants, the primary seed storage reserve is triacylglycerol rather than carbohydrates. Thus, triacylglycerol degradation is an important pathway from which plants obtain energy for growth. First, triacylglycerol lipase, an enzyme localized to the oil body (storage vacuole) membrane, catalyzes the conversion of a triglyceride into a 1,2-diglyceride. Second, the predicted enzyme diglyceride lipase (coloured orange in the image) is theorized to catalyze the conversion of a 1,2-diglyceride iinto a 2-acylglycerol. Third, a 2-acylglycerol is spontaneously converted into a 1-monoglyceride. Fourth, acylhydrolase catalyzes the conversion of a 1-monoglyceride into glycerol. Fifth, glycerol kinase catalyzes the conversion of glycerol into glycerol 3-phosphate. Sixth, glycerol-3-phosphate dehydrogenase (coloured dark green in the image), localized to the mitochondrial inner membrane, catalyzes the conversion of glycerol 3-phosphate into glycerone phosphate.

Reactions and transport
1. Water + TG(22:1(13Z)/18:3(6Z,9Z,12Z)/20:1(13Z)) => Hydrogen Ion + Paullinic acid + DG(22:1(13Z)/18:3(6Z,9Z,12Z)/0:0); catalyst: triacylglycerol lipase (SDP1); EC 3.1.1.3
2. Water + DG(22:1(13Z)/18:3(6Z,9Z,12Z)/0:0) => MG(0:0/18:3(6Z,9Z,12Z)/0:0) + Hydrogen Ion + Erucic acid; catalyst: diglyceride lipase (?); EC 3.1.1.34/3.1.1.79
3. MG(0:0/18:3(6Z,9Z,12Z)/0:0) => MG(18:3(6Z,9Z,12Z)/0:0/0:0); spontaneous
4. Water + MG(18:3(6Z,9Z,12Z)/0:0/0:0) => Glycerol + Gamma-Linolenic acid + Hydrogen Ion; catalyst: acylhydrolase (DSEL); EC 3.1.1.23
5. Glycerol + Adenosine triphosphate <=> Adenosine diphosphate + Hydrogen Ion + Glycerol 3-phosphate; catalyst: glycerol kinase (NHO1); EC 2.7.1.30
6. Transport: Glycerol 3-phosphate [Cytosol] => Glycerol 3-phosphate [Mitochondrial Inner Membrane]; transporter: glycerol 3-phosphate transporter (?)
7. Glycerol 3-phosphate + an electron-transfer quinone => Glycerone phosphate + electron-transfer quinol; catalyst: glycerol-3-phosphate dehydrogenase (SDP6); EC 1.1.5.3

Linked pathways
diacylglycerol and triacylglycerol biosynthesis via TG(22:1(13Z)/18:3(6Z,9Z,12Z)/20:1(13Z))

Proteins
glycerol kinase (NHO1, Q9M8L4); acylhydrolase (DSEL, O49523); glycerol 3-phosphate transporter (?, Z0Z000); glycerol-3-phosphate dehydrogenase (SDP6, Q9SS48); diglyceride lipase (?, Z0Z000); triacylglycerol lipase (SDP1, Q9LZA6)

Metabolites
Adenosine diphosphate; Adenosine triphosphate; DG(22:1(13Z)/18:3(6Z,9Z,12Z)/0:0); Erucic acid; Gamma-Linolenic acid; Glycerol; Glycerol 3-phosphate; Glycerone phosphate; Hydrogen Ion; MG(0:0/18:3(6Z,9Z,12Z)/0:0); MG(18:3(6Z,9Z,12Z)/0:0/0:0); Paullinic acid; TG(22:1(13Z)/18:3(6Z,9Z,12Z)/20:1(13Z)); Water; an electron-transfer quinone; electron-transfer quinol

References
PMID 22303259, PMID 21477884, PMID 14756771, PMID 12586344, PMID 11130712, PMID 27862469, PMID 11130713